One subsystem of GCF_009874145.1 (pascalaldo/bigg_models_data), a genome-scale metabolic model of an organism or community that the file does not name: 9 reactions and 14 genes.
The model file names no subsystems; reactions are grouped by the subsystem or pathway that their identifiers have in BiGG, VMH, KEGG or MetaCyc, so a group may be only a fragment of its pathway.

1. ATP:GTP 3'-diphosphotransferase, EC 2.7.6.5
   ATP + GTP → AMP + Guanosine 3'-diphosphate 5'-triphosphate + H+  (cytosol)
   Genes: CLOINNGCF_009874145_00885

2. NAD kinase
   ATP + NAD+ → ADP + NADP+ + H+  (cytosol)
   Genes: CLOINNGCF_009874145_13435

3. Purine-nucleoside phosphorylase
   Phosphate + N Ribosylnicotinamide ⇌ Nicotinamide + Alpha-D-Ribose 1-phosphate + H+  (cytosol)
   Genes: CLOINNGCF_009874145_04035

4. Pyridoxal kinase
   ATP + Pyridoxal → ADP + Pyridoxal 5'-phosphate + H+  (cytosol)

5. Staphyloferrin A Mediated Iron Acquisition
   Fe2+ + Staphyloferrin A ⇌ Iron bound extracellular staphyloferrin A  (extracellular space)
   Genes: CLOINNGCF_009874145_15780

6. Staphyloferrin B Mediated Iron Acquisition
   Fe2+ + Staphyloferrin B ⇌ Iron bound extracellular staphyloferrin B  (extracellular space)
   Genes: CLOINNGCF_009874145_15780

7. Hydrogen peroxide reductase (thioredoxin), EC 1.11.1.15, 1.11.1.16
   Hydrogen peroxide + Reduced thioredoxin → 2 H2O + Oxidized thioredoxin  (cytosol)
   Genes: CLOINNGCF_009874145_02955 or CLOINNGCF_009874145_04455 or CLOINNGCF_009874145_08320 or CLOINNGCF_009874145_14815 or CLOINNGCF_009874145_15060 or (CLOINNGCF_009874145_02955 and CLOINNGCF_009874145_14815) or (CLOINNGCF_009874145_08320 and CLOINNGCF_009874145_15850) or (CLOINNGCF_009874145_09770 and CLOINNGCF_009874145_14815) or (CLOINNGCF_009874145_14815 and CLOINNGCF_009874145_15060) or (CLOINNGCF_009874145_14815 and CLOINNGCF_009874145_21260)

8. Thiazole phosphate synthesis
   ATP + L-Cysteine + 1-deoxy-D-xylulose 5-phosphate + L-Tyrosine → 4-Hydroxy-benzyl alcohol + 4-Methyl-5-(2-phosphoethyl)-thiazole + L-Alanine + AMP + CO2 + H2O + Diphosphate + H+  (cytosol)
   Genes: CLOINNGCF_009874145_16125

9. Thiamine diphosphokinase
   ATP + Thiamin → AMP + Thiamine diphosphate + H+  (cytosol)
   Genes: CLOINNGCF_009874145_11025

Genes: CLOINNGCF_009874145_00885, CLOINNGCF_009874145_13435, CLOINNGCF_009874145_04035, CLOINNGCF_009874145_15780, CLOINNGCF_009874145_02955, CLOINNGCF_009874145_04455, CLOINNGCF_009874145_08320, CLOINNGCF_009874145_14815, CLOINNGCF_009874145_15060, CLOINNGCF_009874145_15850, CLOINNGCF_009874145_09770, CLOINNGCF_009874145_21260, CLOINNGCF_009874145_16125, CLOINNGCF_009874145_11025

Subsystem: Cofactor and Prosthetic Group Metabolism